Reactions with no subsystem in Mitsuokella sp. oral taxon 131 (part 2 of 2)
Subsystem of 1321780.0 (lanl/friendlyNets), a genome-scale metabolic model of Mitsuokella sp. oral taxon 131. It holds 199 reactions and 179 genes.

95. 14-methyl-3-oxo-pentadecanoyl-ACP:NADP+ oxidoreductase (rxn05430_c0), EC 1.1.1.0
   14-methyl-3-oxo-pentadecanoyl-ACP + NADPH + H+ <=> 14-methyl-3-hydroxy-pentadecanoyl-ACP + NADP  (cytosol)
   Genes: ERL03826.1

96. polyphosphate kinase (rxn09176_c0), EC 2.7.4.1
   ATP + Phosphate <=> ADP + PPi  (cytosol)
   Genes: ERL25122.1

97. dTDP-6-deoxy-L-mannose:NADP+ 4-oxidoreductase (rxn03269_c0), EC 1.1.1.133
   GDP-L-rhamnose + NADP <=> GDP-4-oxo-L-rhamnose + NADPH + H+  (cytosol)
   Genes: ERL04913.1

98. 6-methyl-3-oxo-octanoyl-ACP:NADP+ oxidoreductase (rxn05364_c0), EC 1.1.1.0
   6-methyl-3-oxo-octanoyl-ACP + NADPH + H+ <=> NADP + 6-methyl-3-hydroxy-octanoyl-ACP  (cytosol)
   Genes: ERL03826.1

99. 6-methyl-3-hydroxy-octanoyl-ACP hydro-lyase (rxn05365_c0), EC 4.2.1.0
   6-methyl-3-hydroxy-octanoyl-ACP <=> 6-methyl-trans-oct-2-enoyl-ACP + H2O  (cytosol)
   Genes: ERL04980.1

100. D-Mannitol-1-phosphate:NAD+ 5-oxidoreductase (rxn00546_c0), EC 1.1.1.17
   NAD + D-mannitol-1-phosphate <=> NADH + H+ + D-fructose-6-phosphate  (cytosol)
   Genes: ERL05714.1

101. D-mannose-6-phosphate aldose-ketose-isomerase (rxn00559_c0), EC 5.3.1.8
   D-mannose-6-phosphate <=> D-fructose-6-phosphate  (cytosol)
   Genes: ERL04311.1 or ERL05616.1

102. D-glucose-6-phosphate aldose-ketose-isomerase (rxn00558_c0), EC 5.3.1.9
   D-glucose-6-phosphate <=> D-fructose-6-phosphate  (cytosol)
   Genes: ERL04824.1

103. CDP-diacylglycerol synthetase (n-C16:1) (rxn08310_c0), EC 2.7.7.41
   1,2-dihexadec-9-enoyl-sn-glycerol 3-phosphate + CTP => PPi + H+ + CDP-1,2-dihexadec-9-enoylglycerol  (cytosol)
   Genes: ERL03638.1

104. Phosphatidylserine syntase (n-C16:1) (rxn09209_c0), EC 2.7.8.8
   CDP-1,2-dihexadec-9-enoylglycerol + L-Serine => phosphatidylserine dihexadec-9-enoyl + CMP + 2 H+  (cytosol)
   Genes: ERL25023.1

105. Phosphatidylserine decarboxylase (n-C16:1) (rxn09201_c0), EC 4.1.1.65
   2 H+ + phosphatidylserine dihexadec-9-enoyl => phosphatidylethanolamine dihexadec-9enoyl + CO2  (cytosol)
   Genes: ERL25022.1

106. anteisopentadecanoyl-phosphatidate cytidylyltransferase (rxn10224_c0), EC 2.7.7.41
   1,2-dianteisopentadecanoyl-sn-glycerol 3-phosphate + CTP => PPi + H+ + CDP-1,2-dianteisopentadecanoylglycerol  (cytosol)
   Genes: ERL03638.1

107. anteisopentadecanoyl-CDPdiacylglycerol-serine O-phosphatidyltransferase (rxn10230_c0), EC 2.7.8.8
   CDP-1,2-dianteisopentadecanoylglycerol + L-Serine => Dianteisopentadecanoylphosphatidylserine + CMP + 2 H+  (cytosol)
   Genes: ERL25023.1

108. anteisopentadecanoyl-phosphatidylserine decarboxylase (rxn10236_c0), EC 4.1.1.65
   2 H+ + Dianteisopentadecanoylphosphatidylserine => Dianteisopentadecanoylphosphatidylethanolamine + CO2  (cytosol)
   Genes: ERL25022.1

109. 12-methyl-3-oxo-tetra-decanoyl-ACP:NADP+ oxidoreductase (rxn05376_c0), EC 1.1.1.0
   12-methyl-3-oxo-tetra-decanoyl-ACP + NADPH + H+ <=> NADP + 12-methyl-3-hydroxy-tetra-decanoyl-ACP  (cytosol)
   Genes: ERL03826.1

110. 12-methyl-3-hydroxy-tetra-decanoyl-ACP hydro-lyase (rxn05377_c0), EC 4.2.1.0
   12-methyl-3-hydroxy-tetra-decanoyl-ACP <=> 12-methyl-trans-tetra-dec-2-enoyl-ACP + H2O  (cytosol)
   Genes: ERL04980.1

111. 14-methyl-3-oxo-hexa-decanoyl-ACP:NADP+ oxidoreductase (rxn05380_c0), EC 1.1.1.0
   14-methyl-3-oxo-hexa-decanoyl-ACP + NADPH + H+ <=> 14-methyl-3-hydroxy-hexa-decanoyl-ACP + NADP  (cytosol)
   Genes: ERL03826.1

112. fatty-acid--CoA ligase (hexadecenoate), peroxisomal (rxn09450_c0)
   ATP + CoA + hexadecenoate => Hexadecenoyl-CoA + PPi + AMP  (cytosol)
   Genes: ERL25363.1 or ERL03834.1 or ERL03267.1

113. 1-Deoxy-D-xylulose kinase (rxn08380_c0), EC 2.7.1.-
   1-Deoxy-D-xylulose + ATP => ADP + H+ + 1-deoxy-D-xylulose5-phosphate  (cytosol)
   Genes: ERL04677.1 or ERL05481.1

114. 3-Phospho-D-glyceroyl phosphate phosphohydrolase (rxn01103_c0), EC 3.6.1.7
   H2O + 1,3-Bisphospho-D-glycerate => Phosphate + H+ + 3-Phosphoglycerate  (cytosol)
   Genes: ERL05197.1 or ERL05158.1

115. 11-methyl-3-oxo-dodecanoyl-ACP:NADP+ oxidoreductase (rxn05397_c0), EC 1.1.1.0
   11-methyl-3-oxo-dodecanoyl-ACP + NADPH + H+ <=> 11-methyl-3-hydroxy-dodecanoyl-ACP + NADP  (cytosol)
   Genes: ERL03826.1

116. 15-methyl-3-oxo-hexa-decanoyl-ACP:NADP+ oxidoreductase (rxn05405_c0), EC 1.1.1.0
   15-methyl-3-oxo-hexa-decanoyl-ACP + NADPH + H+ <=> 15-methyl-3-hydroxy-hexa-decanoyl-ACP + NADP  (cytosol)
   Genes: ERL03826.1

117. 1-octadec-7-enoyl-sn-glycerol 3-phosphate O-acyltransferase (n-C18:1) (rxn08089_c0), EC 2.3.1.51
   Octadecenoyl-ACP + 1-octadec-11-enoyl-sn-glycerol 3-phosphate + H+ => 1,2-dioctadec-11-enoyl-sn-glycerol 3-phosphate + ACP  (cytosol)
   Genes: ERL25037.1

118. CDP-diacylglycerol synthetase (n-C18:1) (rxn08312_c0), EC 2.7.7.41
   CTP + 1,2-dioctadec-11-enoyl-sn-glycerol 3-phosphate => CDP-1,2-dioctadec-11-enoylglycerol + PPi + H+  (cytosol)
   Genes: ERL03638.1

119. Phosphatidylserine syntase (n-C18:1) (rxn09211_c0), EC 2.7.8.8
   L-Serine + CDP-1,2-dioctadec-11-enoylglycerol => phosphatidylserine dioctadec-11-enoyl + CMP + 2 H+  (cytosol)
   Genes: ERL25023.1

120. Phosphatidylserine decarboxylase (n-C18:1) (rxn09203_c0), EC 4.1.1.65
   2 H+ + phosphatidylserine dioctadec-11-enoyl => phosphatidylethanolamine dioctadec-11-enoyl + CO2  (cytosol)
   Genes: ERL25022.1

121. anteisoheptadecanoyl-phosphatidate cytidylyltransferase (rxn10221_c0), EC 2.7.7.41
   1,2-dianteisoheptadecanoyl-sn-glycerol 3-phosphate + CTP => PPi + H+ + CDP-1,2-dianteisoheptadecanoylglycerol  (cytosol)
   Genes: ERL03638.1

122. anteisoheptadecanoyl-CDPdiacylglycerol-serine O-phosphatidyltransferase (rxn10227_c0), EC 2.7.8.8
   CDP-1,2-dianteisoheptadecanoylglycerol + L-Serine => Dianteisoheptadecanoylphosphatidylserine + CMP + 2 H+  (cytosol)
   Genes: ERL25023.1

123. anteisoheptadecanoyl-phosphatidylserine decarboxylase (rxn10233_c0), EC 4.1.1.65
   2 H+ + Dianteisoheptadecanoylphosphatidylserine => Dianteisoheptadecanoylphosphatidylethanolamine + CO2  (cytosol)
   Genes: ERL25022.1

124. 3-hydroxyacyl-[acyl-carrier-protein] dehydratase (n-C18:0) (rxn07979_c0), EC 4.2.1.61
   R-3-Hydroxyoctadecanoyl-acyl-carrierprotein- <=> trans-octadec-2-enoyl-[acyl-carrier protein] + H2O  (cytosol)
   Genes: ERL04980.1

125. 3-Oxooctodecanoyl-ACP:malonyl-[acyl-carrier-protein] C-acyltransferase (decarboxylating) (rxn05460_c0), EC 2.3.1.0
   hexadecanoyl-acp + Malonyl-acyl-carrierprotein- => CO2 + ACP + 3-Oxooctodecanoyl-ACP  (cytosol)
   Genes: ERL04575.1

126. 3-Hydroxyoctodecanoyl-ACP:NADP+ oxidoreductase (rxn05461_c0), EC 1.1.1.0
   3-Oxooctodecanoyl-ACP + NADPH + H+ <=> 3-Hydroxyoctodecanoyl-ACP + NADP  (cytosol)
   Genes: ERL03826.1 or ERL04572.1

127. trans-Octodec-2-enoyl-ACP hydro-lyase (rxn05462_c0), EC 4.2.1.0
   3-Hydroxyoctodecanoyl-ACP <=> trans-Octodec-2-enoyl-ACP + H2O  (cytosol)
   Genes: ERL04980.1

128. isopentadecanoyl-lipoteichoic acid synthesis (n=24), linked, N-acetylglucosamine substituted (rxn10313_c0), EC 2.7.8.-
   Isopentadecanoyllipoteichoic acid (n=24), linked, unsubstituted + 24 UDP-N-acetylglucosamine <=> Isopentadecanoyllipoteichoic acid (n=24), linked, N-acetyl-D-glucosamine + 24 UDP  (cytosol)
   Genes: ERL04965.1

129. 9-methyl-3-oxo-decanoyl-ACP:NADP+ oxidoreductase (rxn05393_c0), EC 1.1.1.0
   9-methyl-3-oxo-decanoyl-ACP + NADPH + H+ <=> 9-methyl-3-hydroxy-decanoyl-ACP + NADP  (cytosol)
   Genes: ERL03826.1

130. 9-methyl-3-hydroxy-decanoyl-ACP hydro-lyase (rxn05394_c0), EC 4.2.1.0
   9-methyl-3-hydroxy-decanoyl-ACP <=> 9-methyl-trans-dec-2-enoyl-ACP + H2O  (cytosol)
   Genes: ERL04980.1

131. ATP:5-dehydro-2-deoxy-D-gluconate 6-phosphotransferase (rxn03932_c0)
   ATP + DKH => ADP + H+ + DKHP  (cytosol)
   Genes: ERL04851.1

132. FACOAL140(ISO) (rxn05247_c0), EC 6.2.1.3
   fa1 + ATP + CoA => fa1coa + PPi + AMP  (cytosol)
   Genes: ERL25363.1 or ERL03834.1 or ERL03267.1

133. CDP-diacylglycerol synthetase (n-C16:0) (rxn08309_c0), EC 2.7.7.41
   1,2-dihexadecanoyl-sn-glycerol 3-phosphate + CTP => CDP-1,2-dihexadecanoylglycerol + PPi + H+  (cytosol)
   Genes: ERL03638.1

134. Phosphatidylserine syntase (n-C16:0) (rxn09208_c0), EC 2.7.8.8
   L-Serine + CDP-1,2-dihexadecanoylglycerol => CMP + 2 H+ + phosphatidylserine dihexadecanoyl  (cytosol)
   Genes: ERL25023.1

135. Phosphatidylserine decarboxylase (n-C16:0) (rxn09200_c0), EC 4.1.1.65
   phosphatidylserine dihexadecanoyl + 2 H+ => phosphatidylethanolamine dihexadecanoyl + CO2  (cytosol)
   Genes: ERL25022.1

136. PPTT (rxn03892_c0), EC 2.5.1.-, 2.5.1.33
   Isopentenyldiphosphate + pendp => PPi + H+ + all-trans-Hexaprenyl diphosphate  (cytosol)
   Genes: ERL04582.1

137. trans-hexaprenyltranstransferase (rxn03891_c0), EC 2.5.1.-, 2.5.1.30
   Isopentenyldiphosphate + all-trans-Hexaprenyl diphosphate => all-trans-Heptaprenyl diphosphate + PPi + H+  (cytosol)
   Genes: ERL04582.1

138. rxn12008 (rxn12008_c0), EC 2.5.1.-
   Isopentenyldiphosphate + all-trans-Heptaprenyl diphosphate => Farnesylfarnesylgeraniol + PPi + H+  (cytosol)

139. FACOAL170(ISO) (rxn05252_c0), EC 6.2.1.3
   fa11 + ATP + CoA => fa11coa + PPi + AMP  (cytosol)
   Genes: ERL25363.1 or ERL03834.1 or ERL03267.1

140. FACOAL150(ISO) (rxn05249_c0), EC 6.2.1.3
   fa3 + ATP + CoA => fa3coa + PPi + AMP  (cytosol)
   Genes: ERL25363.1 or ERL03834.1 or ERL03267.1

141. isopentadecanoyl-phosphatidate cytidylyltransferase (rxn10223_c0), EC 2.7.7.41
   1,2-diisopentadecanoyl-sn-glycerol 3-phosphate + CTP => PPi + H+ + CDP-1,2-diisopentadecanoylglycerol  (cytosol)
   Genes: ERL03638.1

142. isopentadecanoyl-CDPdiacylglycerol-serine O-phosphatidyltransferase (rxn10229_c0), EC 2.7.8.8
   CDP-1,2-diisopentadecanoylglycerol + L-Serine => CMP + 2 H+ + Diisopentadecanoylphosphatidylserine  (cytosol)
   Genes: ERL25023.1

143. isopentadecanoyl-phosphatidylserine decarboxylase (rxn10235_c0), EC 4.1.1.65
   Diisopentadecanoylphosphatidylserine + 2 H+ => Diisopentadecanoylphosphatidylethanolamine + CO2  (cytosol)
   Genes: ERL25022.1

144. isohexadecanoyl-lipoteichoic acid synthesis (n=24), linked, N-acetylglucosamine substituted (rxn10315_c0), EC 2.7.8.-
   Isohexadecanoyllipoteichoic acid (n=24), linked, unsubstituted + 24 UDP-N-acetylglucosamine <=> Isohexadecanoyllipoteichoic acid (n=24), linked, N-acetyl-D-glucosamine + 24 UDP  (cytosol)
   Genes: ERL04965.1

145. murein D,D-endopeptidase (murein4px4px4p) (periplasm) (rxn08898_c0)
   three disacharide linked murein units (tetrapeptide crosslinked tetrapeptide (A2pm->D-ala) & tetrapeptide corsslinked tetrapeptide (A2pm->D-ala)) (middle of chain) + H2O <=> three disacharide linked murein units (tetrapeptide crosslinked tetrapeptide (A2pm->D-ala), one uncrosslinked tetrapaptide) (middle of chain)  (cytosol)
   Genes: ERL25032.1 or ERL05061.1

146. 6-methyl-3-oxo-heptanoyl-ACP:NADP+ oxidoreductase (rxn05414_c0), EC 1.1.1.0
   6-methyl-3-oxo-heptanoyl-ACP + NADPH + H+ <=> 6-methyl-3-hydroxy-heptanoyl-ACP + NADP  (cytosol)
   Genes: ERL03826.1

147. glycerol-3-phosphate acyltransferase (C16:0) (rxn08549_c0), EC 2.3.1.15
   Palmitoyl-ACP + 2 H+ + Glycerol-3-phosphate => 1-hexadecanoyl-sn-glycerol 3-phosphate + ACP  (cytosol)
   Genes: ERL04358.1 or ERL04573.1

148. 3-hydroxyacyl-[acyl-carrier-protein] dehydratase (n-C14:1) (rxn07977_c0), EC 4.2.1.61
   (R)-3-hydroxy-cis-myristol-7-eoyl-[acyl-carrier protein] <=> trans-3-cis-7-myristoleoyl-[acyl-carrier protein] + H2O  (cytosol)
   Genes: ERL04980.1

149. 8-methyl-3-oxo-decanoyl-ACP:NADP+ oxidoreductase (rxn05368_c0), EC 1.1.1.0
   8-methyl-3-oxo-decanoyl-ACP + NADPH + H+ <=> 8-methyl-3-hydroxy-decanoyl-ACP + NADP  (cytosol)
   Genes: ERL03826.1

150. 4-methyl-3-oxo-hexanoyl-ACP:NADP+ oxidoreductase (rxn05360_c0), EC 1.1.1.0
   4-methyl-3-oxo-hexanoyl-ACP + NADPH + H+ <=> 4-methyl-3-hydroxy-hexanoyl-ACP + NADP  (cytosol)
   Genes: ERL03826.1

151. myristoyl-lipoteichoic acid synthesis (n=24), linked, N-acetylglucosamine substituted (rxn10308_c0), EC 2.7.8.-
   Myristoyllipoteichoic acid (n=24), linked, unsubstituted + 24 UDP-N-acetylglucosamine <=> Myristoyllipoteichoic acid (n=24), linked, N-acetyl-D-glucosamine + 24 UDP  (cytosol)
   Genes: ERL04965.1

152. Cystathionine L-homocysteine-lyase (deaminating) (rxn00950_c0), EC 4.4.1.8
   H2O + Cystathionine => NH3 + Pyruvate + Homocysteine  (cytosol)
   Genes: ERL03437.1

153. Cobalt-precorrin-2 C(20)-methyltransferase (rxn04046_c0), EC 2.1.1.151
   S-Adenosyl-L-methionine + 2 H+ + Cobalt-precorrin 2 <=> S-Adenosyl-homocysteine + Cobalt-precorrin 3  (cytosol)
   Genes: ERL25188.1

154. isoheptadecanoyl-phosphatidate cytidylyltransferase (rxn10220_c0), EC 2.7.7.41
   1,2-diisoheptadecanoyl-sn-glycerol 3-phosphate + CTP => PPi + H+ + CDP-1,2-diisoheptadecanoylglycerol  (cytosol)
   Genes: ERL03638.1

155. isoheptadecanoyl-CDPdiacylglycerol-serine O-phosphatidyltransferase (rxn10226_c0), EC 2.7.8.8
   CDP-1,2-diisoheptadecanoylglycerol + L-Serine => Diisoheptadecanoylphosphatidylserine + CMP + 2 H+  (cytosol)
   Genes: ERL25023.1

156. isoheptadecanoyl-phosphatidylserine decarboxylase (rxn10232_c0), EC 4.1.1.65
   2 H+ + Diisoheptadecanoylphosphatidylserine => Diisoheptadecanoylphosphatidylethanolamine + CO2  (cytosol)
   Genes: ERL25022.1

157. 10-methyl-3-oxo-dodecanoyl-ACP:NADP+ oxidoreductase (rxn05372_c0), EC 1.1.1.0
   10-methyl-3-oxo-dodecanoyl-ACP + NADPH + H+ <=> 10-methyl-3-hydroxy-dodecanoyl-ACP + NADP  (cytosol)
   Genes: ERL03826.1

158. 12-methyl-3-oxo-tridecanoyl-ACP:NADP+ oxidoreductase (rxn05426_c0), EC 1.1.1.0
   12-methyl-3-oxo-tridecanoyl-ACP + NADPH + H+ <=> 12-methyl-3-hydroxy-tridecanoyl-ACP + NADP  (cytosol)
   Genes: ERL03826.1

159. isotetradecanoyl-lipoteichoic acid synthesis (n=24), linked, N-acetylglucosamine substituted (rxn10312_c0), EC 2.7.8.-
   Isotetradecanoyllipoteichoic acid (n=24), linked, unsubstituted + 24 UDP-N-acetylglucosamine <=> Isotetradecanoyllipoteichoic acid (n=24), linked, N-acetyl-D-glucosamine + 24 UDP  (cytosol)
   Genes: ERL04965.1

160. polyphosphate kinase (rxn00104_c0), EC 2.7.4.1
   ATP + PPi + H+ <=> ADP + Triphosphate  (cytosol)
   Genes: ERL25122.1

161. adenylate kinase (Inorganic triphosphate) (rxn10052_c0)
   AMP + Triphosphate <=> ADP + PPi  (cytosol)
   Genes: ERL04515.1

162. rxn42230_c0, EC 2.5.1.17
   Reduced-Flavoproteins + 2 Cbi(II) + 2 ATP <=> Oxidized-Flavoproteins + 3 H+ + 2 Triphosphate + 2 Adenosyl cobinamide  (cytosol)
   Genes: ERL25108.1 or ERL04876.1 or ERL05064.1

163. fatty-acid--CoA ligase (octadecenoate) (rxn09448_c0)
   octadecenoate + ATP + CoA => Octadecenoyl-CoA + PPi + AMP  (cytosol)
   Genes: ERL25363.1 or ERL03834.1 or ERL03267.1

164. Nucleoside triphosphate pyrophosphorylase (dttp) (rxn09014_c0), EC 3.6.1.-
   H2O + TTP => PPi + 2 H+ + dTMP  (cytosol)
   Genes: ERL04626.1

165. (S)-2-Aceto-2-hydroxybutanoate pyruvate-lyase (carboxylating) (rxn03194_c0), EC 2.2.1.6
   2-Oxobutyrate + 2-Hydroxyethyl-ThPP <=> TPP + 2-Aceto-2-hydroxybutanoate  (cytosol)
   Genes: (ERL05601.1 or ERL03786.1) and (ERL03785.1 or ERL05606.1 or ERL03830.1)

166. 4-(phosphonooxy)threonine:NAD oxidoreductase (rxn11663_c0), EC 1.1.1.262
   NAD + 4-(Phosphonooxy)-threonine => 3-Amino-2-oxopropyl phosphate + NADH + CO2  (cytosol)
   Genes: ERL25404.1

167. rxn04132 (rxn04132_c0)
   5-Hydroxyisourate + H2O => CO2 + H+ + (R)-Allantoin  (cytosol)

168. rxn04133 (rxn04133_c0)
   H2O + 5-Hydroxyisourate => CO2 + H+ + Allantoin  (cytosol)

169. RXN-13329 (rxn23589_c0)
   NH3 + Glyoxalate => Iminoglycine + H2O  (cytosol)

170. O-Succinylbenzoyl-CoA 1,4-dihydroxy-2-naphthoate-lyase (rxn02898_c0), EC 4.1.3.36
   Succinylbenzoyl-CoA => CoA + 1-4-Dihydroxy-2-naphthoate  (cytosol)

171. TECA4S (rxn10197_c0)
   30 UDP-N-acetyl-D-galactosamine + H2O + 30 UDP-glucose => 30 UDP + 30 H+ + 30 UMP + tcam  (cytosol)

172. NCAIR synthetase and NCAIR mutase (rxn05229_c0)
   ATP + H2CO3 + AIR => ADP + Phosphate + H+ + 5'-Phosphoribosyl-4-carboxy-5-aminoimidazole  (cytosol)

173. stearoyl-UDP-glucosyltransferase (monoglucosyl) (rxn10282_c0)
   1,2-Diacyl-sn-glycerol dioctadecanoyl + UDP-glucose => Monoglucosyl-1,2 distearoylglycerol + UDP  (cytosol)

174. stearoyl-UDP-glucosyltransferase (diglucosyl) (rxn10273_c0)
   UDP-glucose + Monoglucosyl-1,2 distearoylglycerol => UDP + Diglucosyl-1,2 distearoylglycerol  (cytosol)

175. stearoyl-lipoteichoic acid synthesis (n=24), linked, unsubstituted (rxn10291_c0), EC 2.7.8.12
   24 CDPglycerol + Diglucosyl-1,2 distearoylglycerol => 24 CMP + 24 H+ + Stearoyllipoteichoic acid (n=24), linked, unsubstituted  (cytosol)

176. stearoyl-lipoteichoic acid synthesis (n=24), linked, N-acetylglucosamine substituted (rxn10309_c0), EC 2.7.8.-
   Stearoyllipoteichoic acid (n=24), linked, unsubstituted + 24 UDP-N-acetylglucosamine <=> Stearoyllipoteichoic acid (n=24), linked, N-acetyl-D-glucosamine + 24 UDP  (cytosol)
   Genes: ERL04965.1

177. stearoyl-lipoteichoic acid synthesis (n=24), linked, glucose substituted (rxn10300_c0), EC 2.4.1.52
   24 UDP-glucose + Stearoyllipoteichoic acid (n=24), linked, unsubstituted => 24 UDP + Stearoyllipoteichoic acid (n=24), linked, glucose substituted  (cytosol)

178. diacylglycerol kinase (n-C18:0) (rxn08299_c0), EC 2.7.1.107
   ATP + 1,2-Diacyl-sn-glycerol dioctadecanoyl => ADP + 1,2-dioctadecanoyl-sn-glycerol 3-phosphate  (cytosol)

179. CDP-diacylglycerol synthetase (n-C18:0) (rxn08311_c0), EC 2.7.7.41
   1,2-dioctadecanoyl-sn-glycerol 3-phosphate + CTP => CDP-1,2-dioctadecanoylglycerol + PPi + H+  (cytosol)
   Genes: ERL03638.1

180. Phosphatidylserine syntase (n-C18:0) (rxn09210_c0), EC 2.7.8.8
   L-Serine + CDP-1,2-dioctadecanoylglycerol => CMP + 2 H+ + phosphatidylserine dioctadecanoyl  (cytosol)
   Genes: ERL25023.1

181. Phosphatidylserine decarboxylase (n-C18:0) (rxn09202_c0), EC 4.1.1.65
   phosphatidylserine dioctadecanoyl + 2 H+ => phosphatidylethanolamine dioctadecanoyl + CO2  (cytosol)
   Genes: ERL25022.1

182. Phosphatidylglycerol synthase (n-C18:0) (rxn09113_c0), EC 2.7.8.5
   Glycerol-3-phosphate + CDP-1,2-dioctadecanoylglycerol => CMP + Phosphatidylglycerophosphate dioctadecanoyl  (cytosol)

183. phosphatidylglycerol phosphate phosphatase (n-C18:0) (rxn09106_c0), EC 3.1.3.27
   Phosphatidylglycerophosphate dioctadecanoyl + H2O => Phosphate + H+ + Phosphatidylglycerol dioctadecanoyl  (cytosol)

184. stearoyl-cardiolipin synthase (rxn10336_c0)
   2 Phosphatidylglycerol dioctadecanoyl => Glycerol + Stearoylcardiolipin (B. subtilis)  (cytosol)

185. Adenosine 3',5'-bisphosphate 3'-phosphohydrolase (rxn00137_c0), EC 3.1.3.7
   H2O + Adenosine 3-5-bisphosphate => Phosphate + AMP  (cytosol)

186. CDP-glycerol:poly(glycerophosphate) glycerophosphotransferase (rxn10192_c0), EC 2.7.8.12
   45 CDPglycerol + N-Acetyl-beta-D-mannosaminyl-1,4-N-acetyl-D- glucosaminyldiphosphoundecaprenol => 45 CMP + 45 H+ + Prenol-45n teichoic acid  (cytosol)

187. Poly(glycerol-phosphate) alpha-glucosyltransferase (rxn10193_c0), EC 2.4.1.52
   Prenol-45n teichoic acid + 45 UDP-glucose => 45 UDP + Prenol-45n teichoic acid-glucose substituted  (cytosol)

188. riboflavin synthase alpha chain (rxn11279_c0)
   5-Amino-6--5-phosphoribitylaminouracil + 4--1-D-Ribitylamino-5-aminouracil => Phosphate + 2 6-7-Dimethyl-8--1-D-ribityllumazine  (cytosol)

189. CYSTATHIONASE-RXN (rxn19346_c0)
   H2O + (2R)-2-azaniumyl-4-{[(2R)-2-azaniumyl-2-carboxylatoethyl]sulfanyl}butanoate => L-Cysteine + L-Homoserine  (cytosol)

190. RXN-7678 (rxn30917_c0)
   Chlorophyll b + NADP => 7(1)-Hydroxychlorophyll a + NADPH + O2  (cytosol)

191. NADH dehydrogenase (menaquinone-8 & 0 protons) (rxn08971_c0), EC 1.6.5.3
   Menaquinone 8 + NADH + H+ => Menaquinol 8 + NAD  (cytosol)
   Genes: ERL05621.1

192. fumarate reductase (rxn08527_c0), EC 1.3.99.1
   Fumarate + Menaquinol 8 <=> Succinate + Menaquinone 8  (cytosol)
   Genes: ERL05417.1

193. fumarate reductase (rxn08528_c0), EC 1.3.99.1
   Fumarate + 2-Demethylmenaquinol 8 <=> Succinate + 2-Demethylmenaquinone 8  (cytosol)
   Genes: ERL05417.1

194. quinone reductase (rxn08976_c0), EC 1.6.5.2, 1.6.5.3
   2-Demethylmenaquinone 8 + NADH + H+ => 2-Demethylmenaquinol 8 + NAD  (cytosol)
   Genes: ERL05621.1

195. Trimethylamine N-oxide reductase (demethylmenaquinol 8) (rxn09315_c0)
   (CH3)3NO + H+ + 2-Demethylmenaquinol 8 <=> (CH3)3N + H2O + 2-Demethylmenaquinone 8  (cytosol)
   Genes: ERL03877.1 or ERL03879.1 or ERL03876.1

196. Dimethyl sulfoxide reductase (Demethylmenaquinol 8) (rxn08356_c0)
   DMSO + 2-Demethylmenaquinol 8 <=> H2O + Methyl sulfide + 2-Demethylmenaquinone 8  (cytosol)
   Genes: ERL03877.1 or ERL03879.1 or ERL03876.1

197. Dimethyl sulfoxide reductase (Menaquinol 8) (rxn08354_c0)
   DMSO + Menaquinol 8 <=> Methyl sulfide + H2O + Menaquinone 8  (cytosol)
   Genes: ERL03877.1 or ERL03879.1 or ERL03876.1

198. L-Lactate dehydrogenase (menaquinone) (rxn08793_c0), EC 1.1.2.3
   L-Lactate + Menaquinone 8 => Pyruvate + Menaquinol 8  (cytosol)
   Genes: ERL03168.1

199. S-adenosylmethione:2-demethylmenaquinone methyltransferase (rxn10094_c0)
   S-Adenosyl-L-methionine + 2-Demethylmenaquinone 8 => S-Adenosyl-homocysteine + H+ + Menaquinone 8  (cytosol)